stearate biosynthesis I (animals and fungi) in Lachnobacterium bovis NK4B19
Subsystem of Lachnobacterium_bovis_NK4B19_[LacbovNK4B19_FD]-draft (thh32/MiMiC2), a genome-scale metabolic model of Lachnobacterium bovis NK4B19. It holds 33 reactions.

reaction | equation | compartment | EC | gene rule | PMID
rxn00873_c0: Butanoate:CoA ligase (AMP-forming) | ATP + CoA + Butyrate -> PPi + H+ + AMP + Butyryl-CoA | cytosol | 6.2.1.3 | - | -
rxn00947_c0: Palmitate:CoA ligase (AMP-forming) | ATP + CoA + Palmitate -> PPi + H+ + AMP + Palmitoyl-CoA | cytosol | 6.2.1.3 | - | -
rxn05247_c0: FACOAL140(ISO) | ATP + CoA + fa1 -> PPi + AMP + fa1coa | cytosol | 6.2.1.3 | - | -
rxn05248_c0: FACOAL150(anteiso) | ATP + CoA + fa4 -> PPi + AMP + fa4coa | cytosol | 6.2.1.3 | - | -
rxn05249_c0: FACOAL150(ISO) | ATP + CoA + fa3 -> PPi + AMP + fa3coa | cytosol | 6.2.1.3 | - | -
rxn05250_c0: FACOAL160(ISO) | ATP + CoA + fa6 -> PPi + AMP + fa6coa | cytosol | 6.2.1.3 | - | -
rxn05251_c0: FACOAL170(anteiso) | ATP + CoA + fa12 -> PPi + AMP + fa12coa | cytosol | 6.2.1.3 | - | -
rxn05252_c0: FACOAL170(ISO) | ATP + CoA + fa11 -> PPi + AMP + fa11coa | cytosol | 6.2.1.3 | - | -
rxn05736_c0: acyl-coenzyme A ligase | ATP + CoA + Myristic acid -> PPi + H+ + AMP + Myristoyl-CoA | cytosol | 6.2.1.3 | - | -
rxn08448_c0: fatty-acid-CoA ligase (decanoate transport via vectoral Co-A coupling) | ATP [cytosol] + CoA [cytosol] + H+ [extracellular space] + Decanoate [extracellular space] -> PPi [cytosol] + 2 H+ [cytosol] + AMP [cytosol] + Decanoyl-CoA [cytosol] | several | 6.2.1.3 | - | -
rxn08449_c0: fatty-acid-CoA ligase (dodecanoate transport via vectoral Co-A coupling) | ATP [cytosol] + CoA [cytosol] + H+ [extracellular space] + ddca [extracellular space] -> PPi [cytosol] + 2 H+ [cytosol] + AMP [cytosol] + Lauroyl-CoA [cytosol] | several | 6.2.1.3 | - | -
rxn08450_c0: fatty-acid-CoA ligase (tetradecanoate transport via vectoral Co-A coupling) | ATP [cytosol] + CoA [cytosol] + H+ [extracellular space] + Myristic acid [extracellular space] -> PPi [cytosol] + 2 H+ [cytosol] + AMP [cytosol] + Myristoyl-CoA [cytosol] | several | 6.2.1.3 | - | -
rxn08451_c0: fatty-acid-CoA ligase (tetradecenoate transport via vectoral Co-A coupling) | ATP [cytosol] + CoA [cytosol] + H+ [extracellular space] + tetradecenoate [extracellular space] -> PPi [cytosol] + H+ [cytosol] + AMP [cytosol] + Tetradecenoyl-CoA [cytosol] | several | 6.2.1.3 | - | -
rxn08452_c0: fatty-acid-CoA ligase (hexadecanoate transport via vectoral Co-A coupling) | ATP [cytosol] + CoA [cytosol] + H+ [extracellular space] + Palmitate [extracellular space] -> PPi [cytosol] + 2 H+ [cytosol] + AMP [cytosol] + Palmitoyl-CoA [cytosol] | several | 6.2.1.3 | - | -
rxn08453_c0: fatty-acid-CoA ligase (hexadecenoate transport via vectoral Co-A coupling) | ATP [cytosol] + CoA [cytosol] + H+ [extracellular space] + hexadecenoate [extracellular space] -> PPi [cytosol] + H+ [cytosol] + AMP [cytosol] + Hexadecenoyl-CoA [cytosol] | several | 6.2.1.3 | - | -
rxn08454_c0: fatty-acid-CoA ligase (octadecanoate transport via vectoral Co-A coupling) | ATP [cytosol] + CoA [cytosol] + H+ [extracellular space] + ocdca [extracellular space] -> PPi [cytosol] + 2 H+ [cytosol] + AMP [cytosol] + strcoa [cytosol] | several | 6.2.1.3 | - | -
rxn08455_c0: fatty-acid-CoA ligase (octadecenoate transport via vectoral Co-A coupling) | ATP [cytosol] + CoA [cytosol] + H+ [extracellular space] + octadecenoate [extracellular space] -> PPi [cytosol] + H+ [cytosol] + AMP [cytosol] + Octadecenoyl-CoA [cytosol] | several | 6.2.1.3 | - | -
rxn08456_c0: fatty-acid-CoA ligase (hexanoate transport via vectoral Co-A coupling) | ATP [cytosol] + CoA [cytosol] + H+ [extracellular space] + Hexanoate [extracellular space] -> PPi [cytosol] + 2 H+ [cytosol] + AMP [cytosol] + Hexanoyl-CoA [cytosol] | several | 6.2.1.3 | - | -
rxn08457_c0: fatty-acid-CoA ligase (octanoate transport via vectoral Co-A coupling) | ATP [cytosol] + CoA [cytosol] + H+ [extracellular space] + octanoate [extracellular space] -> PPi [cytosol] + 2 H+ [cytosol] + AMP [cytosol] + Octanoyl-CoA [cytosol] | several | 6.2.1.3 | - | -
rxn09444_c0: octanoyl-CoA ligase | ATP + CoA + octanoate -> PPi + H+ + AMP + Octanoyl-CoA | cytosol | 6.2.1.3 | - | -
rxn09447_c0: fatty-acid--CoA ligase (octadecynoate) | ATP + CoA + octadecynoate -> PPi + AMP + Octadecynoyl-CoA | cytosol | 6.2.1.3 | - | -
rxn09449_c0: acyl-coenzyme A ligase | ATP + CoA + ocdca -> PPi + H+ + AMP + strcoa | cytosol | 6.2.1.3 | - | -
rxn09452_c0: acyl-coenzyme A ligase | ATP + CoA + ddca -> PPi + H+ + AMP + Lauroyl-CoA | cytosol | 6.2.1.3 | - | -
rxn09453_c0: fatty-acid--CoA ligase (decanoate), peroxisomal | ATP + CoA + Decanoate -> PPi + H+ + AMP + Decanoyl-CoA | cytosol | 6.2.1.3 | - | -
rxn10019_c0: fatty-acid--CoA ligase (Iso-C16:1) | ATP + CoA + Fatty acid (Iso-C16:1) <-> PPi + H+ + AMP + Iso-C16:1 CoA | cytosol | 6.2.1.3 | - | -
rxn10020_c0: fatty-acid--CoA ligase (anteiso-C17:1) | ATP + CoA + Fatty acid (Anteiso-C17:1) <-> PPi + H+ + AMP + Anteiso-C17:1 CoA | cytosol | 6.2.1.3 | - | -
rxn10021_c0: fatty-acid--CoA ligase (Iso-C17:1) | ATP + CoA + Fatty acid (Iso-C17:1) <-> PPi + H+ + AMP + Iso-C17:1 CoA | cytosol | 6.2.1.3 | - | -
rxn10404_c0: fatty-acid--CoA ligase (Iso-C14:0) | ATP + CoA + fa1 -> PPi + AMP + Iso-C14:0 CoA | cytosol | 6.2.1.3 | - | -
rxn10405_c0: fatty-acid--CoA ligase (anteiso-C15:0) | ATP + CoA + fa4 -> PPi + AMP + Anteiso-C15:0 CoA | cytosol | 6.2.1.3 | - | -
rxn10406_c0: fatty-acid--CoA ligase (Iso-C15:0) | ATP + CoA + fa3 -> PPi + AMP + Iso-C15:0 CoA | cytosol | 6.2.1.3 | - | -
rxn10407_c0: fatty-acid--CoA ligase (Iso-C16:0) | ATP + CoA + fa6 -> PPi + AMP + Iso-C16:0 CoA | cytosol | 6.2.1.3 | - | -
rxn10409_c0: fatty-acid--CoA ligase (Iso-C17:0) | ATP + CoA + fa11 -> PPi + AMP + Iso-C17:0 CoA | cytosol | 6.2.1.3 | - | -
rxn12282_c0: acyl coa transferase (c18:1(c9)) | ATP + CoA + Oleate -> PPi + H+ + AMP + cis-octadec-9-enoyl-coa | cytosol | 6.2.1.3 | - | -